# Porphyrin metabolism - Escherichia coli O83:H1 NRG 857C (AIEC)
KEGG pathway eln00860
Organism: Escherichia coli O83:H1 NRG 857C (AIEC) (Prokaryotes > Bacteria > Enterobacteria > Escherichia)
Projected from a reference pathway through KEGG orthologs, so not all of it need apply to this organism.
Class: Metabolism > Metabolism of cofactors and vitamins

Porphyrins are a group of chemical compounds with the backbone ring structure consisting of four linked pyrrole units. Metal complexes of porphyrins, as well as those of corrinoids with the one-carbon shorter ring structure, play important biological roles. They include iron-containing heme, magnesium-containing chlorophyll, nickel-containing coenzyme F430 and cobalt-containing cobamide (such as vitamin B12 coenzyme) as shown in this map.

Heme biosynthesis, plants and bacteria, glutamate => heme (module M00121, complete in this genome):
(1) L-Glutamate => L-Glutamyl-tRNA(Glu). tRNA(Glu) + L-Glutamate + ATP <=> L-Glutamyl-tRNA(Glu) + Diphosphate + AMP (R05578, EC 6.1.1.17). Catalysed by glutamyl-tRNA synthetase: gltX (NRG857_12045).
(2) L-Glutamyl-tRNA(Glu) => (S)-4-Amino-5-oxopentanoate. L-Glutamyl-tRNA(Glu) + NADPH + H+ <=> (S)-4-Amino-5-oxopentanoate + tRNA(Glu) + NADP+ (R04109, EC 1.2.1.70). Catalysed by glutamyl-tRNA reductase: hemA (NRG857_06195).
(3) (S)-4-Amino-5-oxopentanoate => 5-Aminolevulinate. 5-Aminolevulinate <=> (S)-4-Amino-5-oxopentanoate (R02272, EC 5.4.3.8). Catalysed by glutamate-1-semialdehyde 2,1-aminomutase: NRG857_00800.
(4) 5-Aminolevulinate => Porphobilinogen. 2 5-Aminolevulinate <=> Porphobilinogen + 2 H2O (R00036, EC 4.2.1.24). Catalysed by porphobilinogen synthase: NRG857_01735.
(5) Porphobilinogen => Hydroxymethylbilane. 4 Porphobilinogen + H2O <=> Hydroxymethylbilane + 4 Ammonia (R00084, EC 2.5.1.61). Catalysed by hydroxymethylbilane synthase: hemC (NRG857_18885).
(6) Hydroxymethylbilane => Uroporphyrinogen III. Hydroxymethylbilane <=> Uroporphyrinogen III + H2O (R03165, EC 4.2.1.75). Catalysed by uroporphyrinogen-III synthase: hemD (NRG857_18880).
(7) Uroporphyrinogen III => Coproporphyrinogen III. Uroporphyrinogen III <=> Coproporphyrinogen III + 4 CO2 (R03197, EC 4.1.1.37). Catalysed by uroporphyrinogen decarboxylase: hemE (NRG857_19945).
(8) Coproporphyrinogen III => Protoporphyrinogen IX. Coproporphyrinogen III + Oxygen <=> Protoporphyrinogen IX + 2 CO2 + 2 H2O (R03220, EC 1.3.3.3). Catalysed by coproporphyrinogen III oxidase: NRG857_12200. Alternatively: Coproporphyrinogen III + 2 S-Adenosyl-L-methionine <=> Protoporphyrinogen IX + 2 CO2 + 2 L-Methionine + 2 5'-Deoxyadenosine (R06895, EC 1.3.98.3). Catalysed by oxygen-independent coproporphyrinogen III oxidase: NRG857_19280, NRG857_19320.
(9) Protoporphyrinogen IX => Protoporphyrin. Protoporphyrinogen IX + 3 Quinone <=> Protoporphyrin + 3 Hydroquinone (R09489, EC 1.3.5.3). Catalysed by menaquinone-dependent protoporphyrinogen oxidase: hemG (NRG857_19220).
(10) Protoporphyrin => Heme. Protoporphyrin + Fe2+ <=> Heme + 2 H+ (R00310, EC 4.98.1.1). Catalysed by protoporphyrin/coproporphyrin ferrochelatase: hemH (NRG857_02250).

Siroheme biosynthesis, glutamyl-tRNA => siroheme (module M00846, complete in this genome):
(1) L-Glutamyl-tRNA(Glu) => (S)-4-Amino-5-oxopentanoate. Reaction R04109 (hemA), as in step 2 of module M00121.
(2) (S)-4-Amino-5-oxopentanoate => 5-Aminolevulinate. Reaction R02272 (NRG857_00800), as in step 3 of module M00121.
(3) 5-Aminolevulinate => Porphobilinogen. Reaction R00036 (NRG857_01735), as in step 4 of module M00121.
(4) Porphobilinogen => Hydroxymethylbilane. Reaction R00084 (hemC), as in step 5 of module M00121.
(5) Hydroxymethylbilane => Uroporphyrinogen III. Reaction R03165 (hemD), as in step 6 of module M00121.
(6) Uroporphyrinogen III => Precorrin 2. 2 S-Adenosyl-L-methionine + Uroporphyrinogen III <=> 2 S-Adenosyl-L-homocysteine + Precorrin 2 (R03194, EC 2.1.1.107). Catalysed by uroporphyrin-III C-methyltransferase / precorrin-2 dehydrogenase / sirohydrochlorin ferrochelatase: cysG (NRG857_16700); uroporphyrin-III C-methyltransferase: NRG857_18875.
(7) Precorrin 2 => Sirohydrochlorin. Precorrin 2 + NAD+ <=> Sirohydrochlorin + NADH + H+ (R03947, EC 1.3.1.76). Catalysed by uroporphyrin-III C-methyltransferase / precorrin-2 dehydrogenase / sirohydrochlorin ferrochelatase: cysG.
(8) Sirohydrochlorin => Siroheme. Siroheme + 2 H+ <=> Fe2+ + Sirohydrochlorin (R02864, EC 4.99.1.4). Catalysed by uroporphyrin-III C-methyltransferase / precorrin-2 dehydrogenase / sirohydrochlorin ferrochelatase: cysG.

Cobalamin biosynthesis, cobyrinate a,c-diamide => cobalamin (module M00122, partly present):
(1) Cob(II)yrinate a,c diamide => Adenosyl cobyrinate a,c diamide. 2 ATP + 2 Cob(II)yrinate a,c diamide + [Reduced NADPH---hemoprotein reductase] <=> 2 Triphosphate + 2 Adenosyl cobyrinate a,c diamide + [Oxidized NADPH---hemoprotein reductase] (R12184, EC 2.5.1.17). Catalysed by cob(I)alamin adenosyltransferase: NRG857_06515.
(2) Adenosyl cobyrinate a,c diamide => Adenosyl cobyrinate hexaamide. Reaction R05225. No gene is listed for this step.
(3) Adenosyl cobyrinate hexaamide => Adenosyl cobinamide. Reaction R07302. No gene is listed for this step.
(4) Adenosyl cobinamide => Adenosyl cobinamide phosphate. Adenosyl cobinamide + ATP <=> Adenosyl cobinamide phosphate + ADP (R05221, EC 2.7.1.156). Catalysed by adenosylcobinamide kinase / adenosylcobinamide-phosphate guanylyltransferase: cobU (NRG857_10130). Alternatively: Adenosyl cobinamide + GTP <=> Adenosyl cobinamide phosphate + GDP (R06558, EC 2.7.1.156). Catalysed by adenosylcobinamide kinase / adenosylcobinamide-phosphate guanylyltransferase: cobU.
(5) Adenosyl cobinamide phosphate => Adenosine-GDP-cobinamide. Adenosyl cobinamide phosphate + GTP <=> Adenosine-GDP-cobinamide + Diphosphate (R05222, EC 2.7.7.62). Catalysed by adenosylcobinamide kinase / adenosylcobinamide-phosphate guanylyltransferase: cobU.
(6) New starting compound: Dimethylbenzimidazole => N1-(5-Phospho-alpha-D-ribosyl)-5,6-dimethylbenzimidazole. Nicotinate D-ribonucleotide + Dimethylbenzimidazole <=> Nicotinate + N1-(5-Phospho-alpha-D-ribosyl)-5,6-dimethylbenzimidazole + H+ (R04148, EC 2.4.2.21). Catalysed by nicotinate-nucleotide--dimethylbenzimidazole phosphoribosyltransferase: cobT (NRG857_10120).
(7) N1-(5-Phospho-alpha-D-ribosyl)-5,6-dimethylbenzimidazole => alpha-Ribazole. N1-(5-Phospho-alpha-D-ribosyl)-5,6-dimethylbenzimidazole + H2O <=> alpha-Ribazole + Orthophosphate (R04594, EC 3.1.3.73). Catalysed by alpha-ribazole phosphatase: NRG857_02905.
(8) Adenosine-GDP-cobinamide + alpha-Ribazole => Cobamide coenzyme. Cobamide coenzyme + GMP <=> Adenosine-GDP-cobinamide + alpha-Ribazole (R05223, EC 2.7.8.26). Catalysed by adenosylcobinamide-GDP ribazoletransferase: cobS (NRG857_10125).

Further reactions:
- Coproporphyrin III => Fe-coproporphyrin III. Fe-coproporphyrin III + 2 H+ <=> Coproporphyrin III + Fe2+ (R11329, EC 4.99.1.9). Catalysed by protoporphyrin/coproporphyrin ferrochelatase: hemH.
- Cob(I)yrinate a,c diamide => Adenosyl cobyrinate a,c diamide. Cob(I)yrinate a,c diamide + ATP <=> Adenosyl cobyrinate a,c diamide + Triphosphate (R05220, EC 2.5.1.17). Catalysed by cob(I)alamin adenosyltransferase: NRG857_06515.
- Uroporphyrinogen I => Coproporphyrinogen I. Uroporphyrinogen I <=> Coproporphyrinogen I + 4 CO2 (R04972, EC 4.1.1.37). Catalysed by uroporphyrinogen decarboxylase: hemE.
- Fe2+ => Fe3+. Oxygen + 4 Fe2+ + 4 H+ <=> 4 Fe3+ + 2 H2O (R00078, EC 1.16.3.1). Catalysed by bacterioferritin: NRG857_16535.
- Bilirubin beta-diglucuronide => D-Urobilinogen. Bilirubin beta-diglucuronide + 2 H2O + 3 Reduced acceptor <=> D-Urobilinogen + 2 D-Glucuronate + 3 Acceptor (R04979, EC 3.2.1.31). Catalysed by beta-glucuronidase: NRG857_08100.
- Heme => Heme O. Heme + H2O + trans,trans-Farnesyl diphosphate <=> Heme O + Diphosphate (R07411, EC 2.5.1.141). Catalysed by heme o synthase: NRG857_02015.
- Cob(I)alamin => Cobamide coenzyme. ATP + Cob(I)alamin <=> Triphosphate + Cobamide coenzyme (R01492, EC 2.5.1.154, 2.5.1.17). Catalysed by ethanolamine utilization cobalamin adenosyltransferase: NRG857_12270; cob(I)alamin adenosyltransferase: NRG857_06515.
- Cobinamide => Adenosyl cobinamide. ATP + Cobinamide <=> Triphosphate + Adenosyl cobinamide (R07268, EC 2.5.1.17). Catalysed by cob(I)alamin adenosyltransferase: NRG857_06515.

Compounds on the reference map, across all species:
L-Glutamate; Heme; Glycine; L-Threonine; Cobamide coenzyme; 5-Aminolevulinate; Bilirubin; Biliverdin; Cytochrome c; Cob(II)alamin; Siroheme; Cob(I)alamin; Porphobilinogen; Aquacob(III)alamin; Hydroxymethylbilane; Uroporphyrinogen III; Protoporphyrinogen IX; Hemoglobin; Chlorophyllide; Protoporphyrin; Precorrin 2; Uroporphyrin III; 4,5-Dioxopentanoate; Cyanocobalamin; Protochlorophyllide; L-Glutamyl-tRNA(Glu); Transferrin[Fe(II)]2; Dimethylbenzimidazole; Transferrin[Fe(III)]2; (R)-1-Aminopropan-2-ol; Coproporphyrinogen III; Aminoimidazole ribotide; Magnesium protoporphyrin; (S)-4-Amino-5-oxopentanoate; D-1-Aminopropan-2-ol O-phosphate; Magnesium protoporphyrin monomethyl ester; N1-(5-Phospho-alpha-D-ribosyl)-5,6-dimethylbenzimidazole; Chlorophyll a; Chlorophyll b; Uroporphyrinogen I; Uroporphyrin I; Coproporphyrinogen I; Coproporphyrin I; Coproporphyrin III; Precorrin 3A; Cobyrinate; Cobinamide; alpha-Ribazole; Coenzyme F430; Sirohydrochlorin; Apoferritin; Apotransferrin; Oxyhemoglobin; Myoglobin; Cytochrome a; Catalase; Peroxidase; (3Z)-Phycocyanobilin; Bilirubin beta-diglucuronide; L-Urobilinogen; I-Urobilinogen; D-Urobilinogen; L-Urobilin; Urobilin; D-Urobilin; Pheophytin a; Bacteriopheophytin; (3Z)-Phycoerythrobilin; (3Z)-Phytochromobilin; Precorrin 6Y; Precorrin 6X; Hydrogenobyrinate; Precorrin 3B; Precorrin 4; Precorrin 8X; Precorrin 5; Hydrogenobyrinate a,c diamide; Cob(II)yrinate a,c diamide; Cob(I)yrinate a,c diamide; Adenosyl cobyrinate a,c diamide; Adenosyl cobyrinate hexaamide; Adenosyl cobinamide; Adenosyl cobinamide phosphate; Adenosine-GDP-cobinamide; Bacteriochlorophyll a; Bacteriochlorophyll b; Cobalt-sirohydrochlorin; Cobalt-precorrin 4; Cobalt-precorrin 6; Cobalt-dihydro-precorrin 6; Cobalt-precorrin 8; 15,16-Dihydrobiliverdin; 13(1)-Hydroxy-magnesium-protoporphyrin IX 13-monomethyl ester; 13(1)-Oxo-magnesium-protoporphyrin IX 13-monomethyl ester; Divinylprotochlorophyllide; Divinyl chlorophyllide a; Divinylchlorophyll a; Zn-Bacteriochlorophyll a; L-Threonine O-3-phosphate; Fe2+; Fe3+; Heme A; Heme O; Cobalt-precorrin 5A; Cobalt-precorrin 5B; Cobalt-precorrin 7; 7(1)-Hydroxychlorophyllide a; Chlorophyllide b; Cobalt-factor III; Pheophorbide a; Red chlorophyll catabolite; Pyropheophorbide a; Primary fluorescent chlorophyll catabolite; 7(1)-Hydroxychlorophyll a; 3-Vinylbacteriochlorophyllide a; 3-Hydroxyethylbacteriochlorophyllide a; 3-Hydroxyethylchlorophyllide a; Bacteriochlorophyllide a; Bacteriochlorophyllide b; 8-Ethyl-12-methyl-3-vinylbacteriochlorophyllide d; Bacteriochlorophyllide d; Bacteriochlorophyllide c; Bacteriochlorophyll d; Bacteriochlorophyll c; Ferritin; 5-Oxo-delta-bilirubin; Geranylgeranyl bacteriochlorophyllide a; Fe-coproporphyrin III; 8,12-Diethyl-3-vinylbacteriochlorophyllide d; 12-Ethyl-8-propyl-3-vinylbacteriochlorophyllide d; 12-Ethyl-8-isobutyl-3-vinylbacteriochlorophyllide d; 8-Ethyl-12-methylbacteriochlorophyllide d; 8,12-Diethylbacteriochlorophyllide d; 12-Ethyl-8-propylbacteriochlorophyllide d; 12-Ethyl-8-isobutylbacteriochlorophyllide d; Geranylgeranyl bacteriochlorophyllide b; Nickel-sirohydrochlorin; Nickel-sirohydrochlorin a,c-diamide; 15,17(3)-Seco-F430-17(3)-acid; Bacteriochlorophyllide e; Biliverdin-IX-delta; Biliverdin-IX-beta; 5-Hydroxybenzimidazole; 12,18-Didecarboxysiroheme; Dihydro-heme d1; Heme d1; 5-Methoxybenzimidazole; 5-Methoxy-6-methylbenzimidazole

Modules complete in this genome:
- Heme biosynthesis, plants and bacteria, glutamate => heme (M00121)
- Siroheme biosynthesis, glutamyl-tRNA => siroheme (M00846)

Related pathways:
- Purine metabolism; Alanine, aspartate and glutamate metabolism; Glycine, serine and threonine metabolism; Riboflavin metabolism
